One subsystem of Genome-scale model of Yarrowia lipolytica (Halion1/dFBA-Y.lipo), a genome-scale metabolic model of Yarrowia lipolytica CLIB122: 6 reactions and 3 genes.

1. 4-hydroxy-L-threonine synthase, EC 4.2.3.1
   H2O_H2O + 4-(phosphonooxy)-L-threonine_C4H8NO7P → phosphate_H3O4P + 4-hydroxy-L-threonine_C4H9NO4  (cytoplasm)
   Genes: YALI0F23221g

2. pyridoxamine 5'-phosphate oxidase, EC 1.4.3.5
   H2O_H2O + oxygen_O2 + pyridoxamine 5'-phosphate_C8H13N2O5P → ammonium_H3N + hydrogen peroxide_H2O2 + pyridoxal 5'-phosphate_C8H10NO6P  (cytoplasm)
   Genes: YALI0D14322g

3. pyridoxine 5'-phosphate oxidase, EC 1.4.3.5
   oxygen_O2 + pyridoxine 5'-phosphate_C8H12NO6P ⇌ hydrogen peroxide_H2O2 + pyridoxal 5'-phosphate_C8H10NO6P  (cytoplasm)
   Genes: YALI0D14322g

4. pyridoxal oxidase, EC 1.4.3.5
   2 H2O_H2O + ammonium_H3N + 0.5 oxygen_O2 + pyridoxal_C8H9NO3 → 2 hydrogen peroxide_H2O2 + pyridoxamine_C8H12N2O2  (cytoplasm)
   Genes: YALI0D14322g

5. pyridoxine oxidase, EC 1.4.3.5
   oxygen_O2 + pyridoxine_C8H11NO3 → hydrogen peroxide_H2O2 + pyridoxal_C8H9NO3  (cytoplasm)
   Genes: YALI0D14322g

6. pyridoxine kinase, EC 2.7.1.35
   ATP_C10H16N5O13P3 + pyridoxine_C8H11NO3 → H+_p+1 + ADP_C10H15N5O10P2 + pyridoxine 5'-phosphate_C8H12NO6P  (cytoplasm)
   Genes: YALI0A08668g

Genes: YALI0F23221g, YALI0D14322g, YALI0A08668g

Subsystem: Vitamin B6 metabolism